One subsystem of AGORA2 Cronobacter sakazakii ES713, a genome-scale metabolic model of Cronobacter sakazakii ES713, version 2.01: 5 reactions and 10 genes.

1. Dimethylallyltranstransferase, EC 2.5.1.1
   Dimethylallyl diphosphate + Isopentenyl diphosphate => Geranyl diphosphate + Diphosphate  (cytosol)
   Genes: GS3_RS08585 and (GS3_RS14080 or WP_004387748.1) and unknown gene and (WP_071602564.1 or GS3_RS12345)

2. Geranyltranstransferase, EC 2.5.1.10
   Geranyl diphosphate + Isopentenyl diphosphate => Farnesyl diphosphate + Diphosphate  (cytosol)
   Genes: (unknown gene and (GS3_RS12345 or WP_071602564.1) and GS3_RS08585 and (GS3_RS14080 or WP_004387748.1)) or (WP_004387748.1 or GS3_RS14080)

3. Farnesyltranstransferase, EC 2.5.1.29
   Farnesyl diphosphate + Isopentenyl diphosphate => 2-trans,6-trans,10-trans-geranylgeranyl diphosphate(3-) + Diphosphate  (cytosol)
   Genes: (WP_071602564.1 or GS3_RS12345) or GS3_RS08585 or (WP_015386345.1 or GS3_RS08560)

4. Farnesyltranstransferase (Trans, Trans, Cis-Geranylgeranyl Diphosphate-Generating), EC 2.5.1.-
   Farnesyl diphosphate + Isopentenyl diphosphate => Diphosphate + trans,trans,cis-Geranylgeranyl diphosphate  (cytosol)
   Genes: GS3_RS10340

5. Squalene epoxidase (nad[c])
   H+ + NADH + O2 + squalene => (S)-2,3-epoxysqualene + H2O + NAD+  (cytosol)
   Genes: sodA or sodC

Subsystem: Cholesterol metabolism